Threonine and Lysine Metabolism in an organism that the file does not name
Subsystem of Published model iYO844, a genome-scale metabolic model of an organism that the file does not name. It holds 12 reactions and 14 genes.
The model file names no subsystems; reactions are grouped by the subsystem or pathway that their identifiers have in BiGG, VMH, KEGG or MetaCyc, so a group may be only a fragment of its pathway.

reaction | equation | compartment | EC | gene rule | PMID
aspartate kinase | asp-L + atp <-> 4pasp + adp | cytoplasm | 2.7.2.4 | BG12033 or BG10784 or BG10350 | -
aspartate-semialdehyde dehydrogenase | aspsa + nadp + pi <-> 4pasp + h + nadph | cytoplasm | 1.2.1.11 | BG10783 | -
homoserine dehydrogenase (NADPH) | hom-L + nadp <-> aspsa + h + nadph | cytoplasm | 1.1.1.3 | BG10460 | -
dihydrodipicolinate synthase | aspsa + pyr -> 23dhdp + 2 h2o + h | cytoplasm | - | BG10785 | -
dihydrodipicolinate reductase (NADPH) | 23dhdp + h + nadph -> nadp + thdp | cytoplasm | 1.3.1.26 | BG11207 | -
homoserine kinase | atp + hom-L -> adp + h + phom | cytoplasm | 2.7.1.39 | BG10462 | -
threonine synthase | h2o + phom -> pi + thr-L | cytoplasm | 4.2.3.1 | BG10461 | -
succinyl-diaminopimelate desuccinylase | h2o + sl26da -> 26dap-LL + succ | cytoplasm | 3.5.1.18 | BG12569 | -
diaminopimelate epimerase | 26dap-LL <-> 26dap-M | cytoplasm | 5.1.1.7 | BG14048 | -
diaminopimelate decarboxylase | 26dap-M + h -> co2 + lys-L | cytoplasm | 4.1.1.20 | BG10510 | -
lysine 2,3-aminomutase | lys-L <-> 36dahx | cytoplasm | 5.4.3.2 | BG13542 | -
lysine decarboxylase | h + lys-L -> 15dap + co2 | cytoplasm | 4.1.1.18 | BG10091 | -